# De Novo Triacylglycerol Biosynthesis TG(18:2(9Z,12Z)/20:5(5Z,8Z,11Z,14Z,17Z)/22:4(7Z,10Z,13Z,16Z)) (SMP0066806, PW067816)

Organism: Mus musculus
Category: Metabolic

## Summary
A triglyceride (TG, triacylglycerol, TAG, or triacylglyceride) is an ester derived from glycerol and three fatty acids. Triglycerides are the main constituents of body fat in humans and other animals, as well as vegetable fat. They are also present in the blood to enable the bidirectional transference of adipose fat and blood glucose from the liver, and are a major component of human skin oils (Wikipedia). De novo biosynthesis of triglycerides is also known as the phosphatidic acid pathway, and it is mainly associated with the liver and adipose tissue. All membrane-localized enzymes are coloured dark green in the image. First, dihydroxyacetone phosphate (or glycerone phosphate) from glycolysis is used by the cytosolic enzyme glycerol-3-phosphate dehydrogenase [NAD(+)] to synthesize sn-glycerol 3-phosphate. Second, the mitochondrial outer membrane enzyme glycerol-3-phosphate acyltransferase esterifies an acyl-group to the sn-1 position of sn-glycerol 3-phosphate to form 1-acyl-sn-glycerol 3-phosphate (lysophosphatidic acid or LPA). The next three steps are localized to the endoplasmic reticulum membrane. The enzyme 1-acyl-sn-glycerol-3-phosphate acyltransferase converts LPA into phosphatidic acid (1,2-diacyl-sn-glycerol 3-phosphate) by esterifying an acyl-group to the sn-2 position of the glycerol backbone. Next, magnesium-dependent phosphatidate phosphatase catalyzes the conversion of phosphatidic acid into diacylglycerol. Last, the enzyme diacylglycerol O-acyltransferase synthesizes triacylglycerol from diacylglycerol and a fatty acyl-CoA.

## Steps
1. NADH + Dihydroxyacetone phosphate + Hydrogen Ion => NAD + Glycerol 3-phosphate; enzyme: Glycerol-3-phosphate dehydrogenase [NAD(+)], cytoplasmic (Gpd1)
2. Linoleoyl-CoA + Glycerol 3-phosphate => Coenzyme A + LPA(18:2(9Z,12Z)/0:0); enzyme: Glycerol-3-phosphate acyltransferase 1, mitochondrial (Gpam)
3. Transport: LPA(18:2(9Z,12Z)/0:0) [Mitochondrial Outer Membrane] => LPA(18:2(9Z,12Z)/0:0) [Endoplasmic Reticulum Membrane]
4. Eicosapentaenoyl-CoA + LPA(18:2(9Z,12Z)/0:0) => Coenzyme A + PA(18:2(9Z,12Z)/20:5(5Z,8Z,11Z,14Z,17Z)); enzyme: 1-acyl-sn-glycerol-3-phosphate acyltransferase beta (Agpat2)
5. Water + PA(18:2(9Z,12Z)/20:5(5Z,8Z,11Z,14Z,17Z)) => DG(18:2(9Z,12Z)/20:5(5Z,8Z,11Z,14Z,17Z)/0:0) + Phosphate; enzyme: Phosphatidate phosphatase LPIN1 (Lpin1)
6. DG(18:2(9Z,12Z)/20:5(5Z,8Z,11Z,14Z,17Z)/0:0) + Adrenoyl-CoA => Coenzyme A + TG(18:2(9Z,12Z)/20:5(5Z,8Z,11Z,14Z,17Z)/22:4(7Z,10Z,13Z,16Z)); enzyme: Diacylglycerol O-acyltransferase 1 (Dgat1)

## Linked pathways
Glycolysis via Dihydroxyacetone phosphate

## Proteins
Diacylglycerol O-acyltransferase 1 (Dgat1, Q9Z2A7); Glycerol-3-phosphate acyltransferase 1, mitochondrial (Gpam, Q61586); Phosphatidate phosphatase LPIN1 (Lpin1, Q91ZP3); 1-acyl-sn-glycerol-3-phosphate acyltransferase beta (Agpat2, Q8K3K7); Glycerol-3-phosphate dehydrogenase [NAD(+)], cytoplasmic (Gpd1, P13707)

## Metabolites
Adrenoyl-CoA; Coenzyme A; DG(18:2(9Z,12Z)/20:5(5Z,8Z,11Z,14Z,17Z)/0:0); Dihydroxyacetone phosphate; Eicosapentaenoyl-CoA; Glycerol 3-phosphate; Hydrogen Ion; LPA(18:2(9Z,12Z)/0:0); Linoleoyl-CoA; NAD; NADH; PA(18:2(9Z,12Z)/20:5(5Z,8Z,11Z,14Z,17Z)); Phosphate; TG(18:2(9Z,12Z)/20:5(5Z,8Z,11Z,14Z,17Z)/22:4(7Z,10Z,13Z,16Z)); Water